One subsystem of universal_model_io (krotlkpt/D_glgC_FBA), a genome-scale metabolic model of an organism or community that the file does not name: 6 reactions.
The model file names no subsystems; reactions are grouped by the subsystem or pathway that their identifiers have in BiGG, VMH, KEGG or MetaCyc, so a group may be only a fragment of its pathway.

reaction | equation | compartment | EC | gene rule | PMID
Epo degradation | 26 H2O + TRNA charged with amino acids for peptide synthesis -> L-Alanine + L-Cysteine + L-Glutamate + 3 Glycine + L-Histidine + 10 L-Leucine + L-Methionine + 3 L-Proline + 2 L-Serine + 2 L-Tryptophan + 2 L-Valine | cytosol | - | - | -
Igg hc | 24 L-Alanine [cytosol] + 8 L-Arginine [cytosol] + 19 L-Asparagine [cytosol] + 17 L-Aspartate [cytosol] + 452 ATP C10H12N5O13P3 [cytosol] + 11 L-Cysteine [cytosol] + 18 L-Glutamine [cytosol] + 20 L-Glutamate [cytosol] + 31 Glycine [cytosol] + 900 GTP C10H12N5O14P3 [cytosol] + 901 H2O [cytosol] + 10 L-Histidine [cytosol] + 7 L-Isoleucine [cytosol] + 32 L-Leucine [cytosol] + 36 L-Lysine [cytosol] + 5 L-Methionine [cytosol] + 13 L-Phenylalanine [cytosol] + 35 L-Proline [cytosol] + 53 L-Serine [cytosol] + 38 L-Threonine [cytosol] + 9 L-Tryptophan [cytosol] + 22 L-Tyrosine [cytosol] + 43 L-Valine [cytosol] -> ADP C10H12N5O10P2 [cytosol] + 451 AMP C10H12N5O7P [cytosol] + 900 GDP C10H12N5O11P2 [cytosol] + 901 H+ [cytosol] + Igg hc [endoplasmic reticulum] + 901 Phosphate [cytosol] + 451 Diphosphate [cytosol] | several | - | - | -
Igg formation | 2 Igg hc [endoplasmic reticulum] + 2 Igg lc [endoplasmic reticulum] + 2 {[galactosyl-(1,4)-N-Acetyl-glucosaminyl-(1,2)-mannosyl-(1,3)-],[N-acetyl-glucosaminyl-(1,2)-mannosyl-(1,6)-]mannosyl-(1,4)-N-acetyl-glucosaminyl-(1,4)-[fucosyl-(1,6)]-N-acetyl-glucosaminyl}asparagine [Golgi apparatus] -> Igg [Golgi apparatus] | several | - | - | -
Igg lc | 15 L-Alanine [cytosol] + 6 L-Arginine [cytosol] + 7 L-Asparagine [cytosol] + 6 L-Aspartate [cytosol] + 214 ATP C10H12N5O13P3 [cytosol] + 5 L-Cysteine [cytosol] + 12 L-Glutamine [cytosol] + 11 L-Glutamate [cytosol] + 13 Glycine [cytosol] + 424 GTP C10H12N5O14P3 [cytosol] + 425 H2O [cytosol] + 3 L-Histidine [cytosol] + 7 L-Isoleucine [cytosol] + 13 L-Leucine [cytosol] + 13 L-Lysine [cytosol] + L-Methionine [cytosol] + 7 L-Phenylalanine [cytosol] + 13 L-Proline [cytosol] + 35 L-Serine [cytosol] + 17 L-Threonine [cytosol] + 4 L-Tryptophan [cytosol] + 9 L-Tyrosine [cytosol] + 16 L-Valine [cytosol] -> ADP C10H12N5O10P2 [cytosol] + 213 AMP C10H12N5O7P [cytosol] + 424 GDP C10H12N5O11P2 [cytosol] + 425 H+ [cytosol] + Igg lc [endoplasmic reticulum] + 425 Phosphate [cytosol] + 213 Diphosphate [cytosol] | several | - | - | -
Epo translation | 20 L-Alanine [cytosol] + 13 L-Arginine [cytosol] + 6 L-Asparagine [cytosol] + 6 L-Aspartate [cytosol] + 194 ATP C10H12N5O13P3 [cytosol] + 5 L-Cysteine [cytosol] + 7 L-Glutamine [cytosol] + 13 L-Glutamate [cytosol] + 12 Glycine [cytosol] + 385 GTP C10H12N5O14P3 [cytosol] + 194 H2O [cytosol] + 3 L-Histidine [cytosol] + 5 L-Isoleucine [cytosol] + 33 L-Leucine [cytosol] + 8 L-Lysine [cytosol] + 2 L-Methionine [cytosol] + 4 L-Phenylalanine [cytosol] + 11 L-Proline [cytosol] + 12 L-Serine [cytosol] + 11 L-Threonine [cytosol] + 5 L-Tryptophan [cytosol] + 4 L-Tyrosine [cytosol] + 13 L-Valine [cytosol] -> ADP C10H12N5O10P2 [cytosol] + 193 AMP C10H12N5O7P [cytosol] + EpoIm [endoplasmic reticulum] + 385 GDP C10H12N5O11P2 [cytosol] + 386 H+ [cytosol] + 386 Phosphate [cytosol] + 193 Diphosphate [cytosol] | several | - | - | -
Epo processing | DsT antigen g [Golgi apparatus] + EpoIm [endoplasmic reticulum] + H2O [Golgi apparatus] + 0.0357 PA6 [Golgi apparatus] + 0.0063 De-Fuc form of PA6 [Golgi apparatus] + 0.08925 S3l3fn3m2masn [Golgi apparatus] + 0.16575 S3l3fn3rm2masn [Golgi apparatus] + 0.01575 S3l3n3m2masn [Golgi apparatus] + 0.02925 S3l3n3rm2masn [Golgi apparatus] + 0.08925 S3lnl3fn3m2masn [Golgi apparatus] + 0.01575 S3lnl3n3m2masn [Golgi apparatus] + 0.08415 S4l2n2bdl4fn4m2masn [Golgi apparatus] + 0.01485 S4l2n2bdl4n4m2masn [Golgi apparatus] + 0.3366 S4l2n2cdl4fn4m2masn [Golgi apparatus] + 0.0594 S4l2n2cdl4n4m2masn [Golgi apparatus] + 0.11985 S4l3n3l4fn4m2masn [Golgi apparatus] + 0.02115 S4l3n3l4n4m2masn [Golgi apparatus] + 0.8109 S4l4fn4m2masn [Golgi apparatus] + 0.1431 S4l4n4m2masn [Golgi apparatus] + 0.0816 S4lnbl4fn4m2masn [Golgi apparatus] + 0.0144 S4lnbl4n4m2masn [Golgi apparatus] + 0.0816 S4lncl4fn4m2masn [Golgi apparatus] + 0.0144 S4lncl4n4m2masn [Golgi apparatus] + 0.65535 S4lndl4fn4m2masn [Golgi apparatus] + 0.11565 S4lndl4n4m2masn [Golgi apparatus] -> Epo [Golgi apparatus] + TRNA charged with amino acids for peptide synthesis [cytosol] | several | - | - | -

Subsystem: PROTEIN PRODUCTION